AGORA2 Bifidobacterium longum infantis ATCC 15697: NAD metabolism
Organism: Bifidobacterium longum infantis ATCC 15697
15 reactions and 15 genes.

1. L-aspartate oxidase (ASPO1), EC 1.4.3.16
   L-aspartate + H2O + O2 => Hydrogen peroxide + Ammonium + Oxaloacetate  (cytosol)
   Genes: 391904.5.peg.915

2. L-aspartate oxidase (ASPO6), EC 1.4.3.16
   L-aspartate + O2 => Hydrogen peroxide + H+ + Iminoaspartate  (cytosol)
   Genes: 391904.8.938.peg

3. quinolinate synthase (QULNS), EC 4.1.99.-
   Dihydroxyacetone phosphate + Iminoaspartate => 2 H2O + phosphate + quinolinate(2-)  (cytosol)
   Genes: 391904.8.937.peg

4. Nicotinate-Nucleotide Diphosphorylase (Carboxylating) (NNDPR), EC 2.4.2.19
   2 H+ + 5-Phospho-alpha-D-ribose 1-diphosphate + quinolinate(2-) => CO2 + Nicotinate D-ribonucleotide + Diphosphate  (cytosol)
   Genes: 391904.8.939.peg

5. Nicotinate-Nucleotide Adenylyltransferase (NNATr), EC 2.7.7.1, 2.7.7.18
   ATP + H+ + Nicotinate D-ribonucleotide => Deamino-NAD+ + Diphosphate  (cytosol)
   Genes: 391904.8.1916_4.peg

6. NAD synthase (nh3) (NADS1), EC 6.3.1.5, 6.3.5.1
   ATP + Deamino-NAD+ + Ammonium => AMP + H+ + NAD+ + Diphosphate  (cytosol)
   Genes: 391904.8.1786.peg

7. NAD Synthase (Glutamine-Hydrolysing) (NADS2), EC 6.3.5.1
   ATP + Deamino-NAD+ + L-glutamine + H2O => AMP + L-glutamate + H+ + NAD+ + Diphosphate  (cytosol)
   Genes: 391904.5.peg.1725

8. Nicotinate D-Ribonucleotide Phosphohydrolase (NT5C), EC 3.1.3.-, 3.1.3.5
   H2O + Nicotinate D-ribonucleotide => Nicotinate D-ribonucleoside + phosphate  (cytosol)
   Genes: 391904.5.peg.2173 or 391904.5.peg.696

9. L-aspartate oxidase (ASPO7), EC 1.4.3.16
   L-aspartate + FMN => Reduced FMN + H+ + Iminoaspartate  (cytosol)
   Genes: 391904.5.peg.915

10. NAD Kinase (NADK), EC 2.7.1.23
   ATP + NAD+ => ADP + H+ + NADP+  (cytosol)
   Genes: 391904.5.peg.1866

11. NAD kinase (dTTP) (NADK2), EC 2.7.1.23
   dTTP + NAD+ => dTDP + H+ + NADP+  (cytosol)
   Genes: 391904.5.peg.1866

12. nicotinamidase (NNAM), EC 3.5.1.19
   H2O + Nicotinamide => Nicotinate + Ammonium  (cytosol)
   Genes: 391904.5.peg.1636

13. NAPRTase (NAPRT), EC 2.4.2.11
   H+ + Nicotinate + 5-Phospho-alpha-D-ribose 1-diphosphate => Nicotinate D-ribonucleotide + Diphosphate  (cytosol)
   Genes: 391904.5.peg.410

14. NAD(P) transhydrogenase (B-specific) (THD1), EC 1.6.1.1
   NAD+ + NADPH <=> NADH + NADP+  (cytosol)
   Genes: 391904.5.peg.1591 and 391904.5.peg.1592 and 391904.5.peg.1593

15. NAD(P) transhydrogenase (THD2), EC 1.6.1.1
   2 H+ [extracellular space] + NADH [cytosol] + NADP+ [cytosol] => 2 H+ [cytosol] + NAD+ [cytosol] + NADPH [cytosol]
   Genes: 391904.5.peg.1591 and 391904.5.peg.1592 and 391904.5.peg.1593